RAW264_7_withacetate_lactate (mabouelkheirdepauw/modelwithlactateandacetate): Extracellular (part 2 of 2)
Organism: Mus musculus
228 reactions and 141 genes.

96. L-Serine/Glycine reversible exchange (SERGLYexR)
   Glycine [cytoplasm] + L-Serine [extracellular] <=> Glycine [extracellular] + L-Serine [cytoplasm]
   Genes: (Slc7a10) and (Slc3a2)

97. Glycine reversible transport via proton symport (GLYt2r)
   Glycine [extracellular] + H+ [extracellular] <=> Glycine [cytoplasm] + H+ [cytoplasm]
   Genes: Slc36a1

98. D-Serine/Glycine reversible exchange (SERDGLYexR)
   Glycine [cytoplasm] + D-Serine [extracellular] <=> Glycine [extracellular] + D-Serine [cytoplasm]
   Genes: (Slc7a10) and (Slc3a2)

99. Glycine transport via sodium symport (GLYt4)
   Glycine [extracellular] + Sodium [extracellular] => Glycine [cytoplasm] + Sodium [cytoplasm]
   Genes: (Slc38a1) or (Slc6a14) or (Slc38a2) or (Slc38a4)

100. L-threonine/glycine reversible exchange (THRGLYexR)
   Glycine [cytoplasm] + L-Threonine [extracellular] <=> Glycine [extracellular] + L-Threonine [cytoplasm]
   Genes: (Slc7a10) and (Slc3a2)

101. L-serine/L-threonine Na-dependent exchange (Thr-L in) (THRSERNaEx)
   Sodium [extracellular] + L-Serine [cytoplasm] + L-Threonine [extracellular] => Sodium [cytoplasm] + L-Serine [extracellular] + L-Threonine [cytoplasm]
   Genes: (Slc1a4) or (Slc1a5)

102. L-serine via sodium symport (SERt4)
   Sodium [extracellular] + L-Serine [extracellular] => Sodium [cytoplasm] + L-Serine [cytoplasm]
   Genes: (Slc38a1) or (Slc6a14) or (Slc38a2) or (Slc38a4)

103. L-threonine/L-glutamine Na-dependent exchange (Thr-L in) (THRGLNNaEx)
   L-Glutamine [cytoplasm] + Sodium [extracellular] + L-Threonine [extracellular] => L-Glutamine [extracellular] + Sodium [cytoplasm] + L-Threonine [cytoplasm]
   Genes: Slc1a5

104. L-threonine  via sodium symport (THRt4)
   Sodium [extracellular] + L-Threonine [extracellular] => Sodium [cytoplasm] + L-Threonine [cytoplasm]
   Genes: (Slc6a14) or (Slc38a1) or (Slc38a2)

105. L-asparagine transport in via sodium symport (ASNt4)
   L-Asparagine [extracellular] + Sodium [extracellular] => L-Asparagine [cytoplasm] + Sodium [cytoplasm]
   Genes: (Slc38a1) or (Slc6a14) or (Slc38a2) or (Slc38a4)

106. Alanine-Sodium symporter (ALAt4)
   L-Alanine [extracellular] + Sodium [extracellular] => L-Alanine [cytoplasm] + Sodium [cytoplasm]
   Genes: (Slc38a2) or (Slc7a2) or (Slc6a14) or (Slc7a1) or (Slc38a1) or (Slc38a4) or (Slc7a3)

107. 4 aminobutyrate reversible transport in via proton symport (ABUTt2r)
   4-Aminobutanoate [extracellular] + H+ [extracellular] <=> 4-Aminobutanoate [cytoplasm] + H+ [cytoplasm]
   Genes: Slc36a1

108. ABUTt4(2)r
   4-Aminobutanoate [extracellular] + 2 Sodium [extracellular] <=> 4-Aminobutanoate [cytoplasm] + 2 Sodium [cytoplasm]
   Genes: (Slc6a1) or (Slc6a11) or (Slc6a13) or (Slc6a12)

109. Acetaldehyde reversible transport (ACALDt)
   Acetaldehyde [extracellular] <=> Acetaldehyde [cytoplasm]

110. Acetone transport via proton symport (ACETONEt2)
   Acetone [extracellular] + H+ [extracellular] <=> Acetone [cytoplasm] + H+ [cytoplasm]
   Genes: (Slc16a1) or (Slc16a3) or (Slc16a7)

111. Acetate reversible transport via proton symport (ACt2r)
   Acetate [extracellular] + H+ [extracellular] <=> Acetate [cytoplasm] + H+ [cytoplasm]

112. Adenosine facilated transport in cytosol (ADNt)
   Adenosine [extracellular] <=> Adenosine [cytoplasm]
   Genes: (Slc29a2) or (Slc29a1)

113. Adenosine transport (Na/Adn cotransport) (ADNt4)
   Adenosine [extracellular] + Sodium [extracellular] => Adenosine [cytoplasm] + Sodium [cytoplasm]
   Genes: (Slc28a1) or (Slc28a1) or (Slc28a3) or (Slc28a2)

114. Adenosine transport (1:2 Na/Adn cotransport) (ADNt5)
   Adenosine [extracellular] + 2 Sodium [extracellular] => Adenosine [cytoplasm] + 2 Sodium [cytoplasm]
   Genes: Slc28a3

115. ARGtiDF
   L-Arginine [extracellular] => L-Arginine [cytoplasm]
   Genes: (Slc7a1) or (Slc7a2) or (Slc38a4) or (Slc7a3)

116. L-ascorbate transport via facilitated diffusion (ASCBt)
   L-Ascorbate [extracellular] <=> L-Ascorbate [cytoplasm]

117. L-ascorbate transport via proton symport (ASCBt4)
   L-Ascorbate [extracellular] + Sodium [extracellular] <=> L-Ascorbate [cytoplasm] + Sodium [cytoplasm]
   Genes: (Slc23a2) or (Slc23a1) or (Slc23a2) or (Slc23a1)

118. (R)-3-Hydroxybutanoate transport via H+ symport (BHBt)
   (R)-3-Hydroxybutanoate [extracellular] + H+ [extracellular] <=> (R)-3-Hydroxybutanoate [cytoplasm] + H+ [cytoplasm]

119. BTNt2
   Biotin [extracellular] + H+ [extracellular] <=> Biotin [cytoplasm] + H+ [cytoplasm]
   Genes: Slc16a1

120. Biotin uptake (antiport) (BTNt4i)
   Biotin [extracellular] + H+ [cytoplasm] => Biotin [cytoplasm] + H+ [extracellular]
   Genes: S0001

121. CGMP transport (ATP-dependent) (CGMPt)
   3;5-Cyclic GMP [cytoplasm] + ATP [cytoplasm] + H2O [cytoplasm] => 3;5-Cyclic GMP [extracellular] + ADP [cytoplasm] + H+ [cytoplasm] + Phosphate [cytoplasm]
   Genes: (Abcc4) or (Abcc5) or (Abcc5)

122. Choline uniport (CHOLtu)
   Choline [extracellular] <=> Choline [cytoplasm]
   Genes: (Slc22a2) or (Slc22a5) or (Slc22a2)

123. CO2 transporter via diffusion (CO2t)
   CO2 [extracellular] <=> CO2 [cytoplasm]

124. CO transporter via diffusion (COt)
   Carbon monoxide [cytoplasm] <=> Carbon monoxide [extracellular]

125. CREATt4(2)r
   Creatine [extracellular] + 2 Sodium [extracellular] <=> Creatine [cytoplasm] + 2 Sodium [cytoplasm]
   Genes: (Slc6a8) or (S0001)

126. L carnitine reversible transport (CRNt)
   L-Carnitine [extracellular] <=> L-Carnitine [cytoplasm]
   Genes: Slc22a5

127. L-carnitine inward transport by Na+ symport (CRNtuNa)
   L-Carnitine [extracellular] + Sodium [extracellular] => L-Carnitine [cytoplasm] + Sodium [cytoplasm]
   Genes: Slc22a5

128. L-cystine/L-glutamate exchanger (CYSTGLUex)
   L-Cystine [extracellular] + L-Glutamate [cytoplasm] => L-Cystine [cytoplasm] + L-Glutamate [extracellular]
   Genes: Slc7a11 and Slc3a2

129. Cytidine facilated transport in cytosol (CYTDt)
   Cytidine [extracellular] <=> Cytidine [cytoplasm]
   Genes: (Slc29a2) or (Slc29a1)

130. Cytidine transport in via sodium symport (CYTDt4)
   Cytidine [extracellular] + Sodium [extracellular] => Cytidine [cytoplasm] + Sodium [cytoplasm]
   Genes: (Slc28a1) or (Slc28a1) or (Slc28a3)

131. Cytidine transport (1:2 Na/cytd cotransport) (CYTDt5)
   Cytidine [extracellular] + 2 Sodium [extracellular] => Cytidine [cytoplasm] + 2 Sodium [cytoplasm]
   Genes: Slc28a3

132. Deoxyadenosine transport via diffusion (DADNt4)
   Deoxyadenosine [extracellular] <=> Deoxyadenosine [cytoplasm]

133. Deoxycytidine transport via diffusion (DCYTt)
   Deoxycytidine [extracellular] <=> Deoxycytidine [cytoplasm]

134. Dehydroascorbate transport (uniport) (DHAAt1r)
   Dehydroascorbate [extracellular] <=> Dehydroascorbate [cytoplasm]
   Genes: (Slc2a3) or (Slc2a1) or (Slc2a4)

135. Deoxyinosine transport via diffusion (DINt)
   Deoxyinosine [extracellular] <=> Deoxyinosine [cytoplasm]

136. Deoxyuridine transport via diffusion (DURIt)
   Deoxyuridine [extracellular] <=> Deoxyuridine [cytoplasm]

137. D lactate transport via proton symport (D_LACt2)
   H+ [extracellular] + D-Lactate [extracellular] <=> H+ [cytoplasm] + D-Lactate [cytoplasm]
   Genes: (Slc16a7) or (Slc16a8) or (Slc16a1) or (Slc16a3)

138. Fatty acid transport via diffusion (ELAIDt)
   elaidic acid [extracellular] <=> elaidic acid [cytoplasm]

139. Galactose transport (uniport) (GALt1r)
   D-Galactose [extracellular] <=> D-Galactose [cytoplasm]
   Genes: (Slc2a8) or (Slc2a1) or (Slc2a3) or (Slc2a2) or (Slc2a10)

140. Glucosamine transport (uniport) (GAMt1r)
   D-Glucosamine [extracellular] <=> D-Glucosamine [cytoplasm]
   Genes: (Slc2a1) or (Slc2a4) or (Slc2a2)

141. Glucose transport via membrane vesicle (GLCMter)
   D-Glucose [endoplasmic_reticulum] => D-Glucose [extracellular]

142. GLCt1r
   D-Glucose [extracellular] <=> D-Glucose [cytoplasm]
   Genes: (S0001) or (Slc2a4) or (Slc2a9) or (Slc2a12) or (Slc2a1) or (Slc2a6) or (Slc2a8) or (Slc2a2) or (Slc2a7) or (Slc2a9) or (S0001) or (Slc2a3) or (Slc2a10)

143. GLCt2r
   D-Glucose [extracellular] + H+ [extracellular] <=> D-Glucose [cytoplasm] + H+ [cytoplasm]
   Genes: Slc5a2

144. Glucose transport via sodium symport (GLCt4)
   D-Glucose [extracellular] + Sodium [extracellular] <=> D-Glucose [cytoplasm] + Sodium [cytoplasm]
   Genes: (Slc5a9) or (Slc5a12) or (Slc5a3) or (Slc5a10) or (Slc5a2)

145. GLYBt4(2)r
   Glycine betaine [extracellular] + 2 Sodium [extracellular] <=> Glycine betaine [cytoplasm] + 2 Sodium [cytoplasm]
   Genes: Slc6a12

146. Guanosine facilated transport in cytosol (GSNt)
   Guanosine [extracellular] <=> Guanosine [cytoplasm]
   Genes: (Slc29a2) or (Slc29a1)

147. Guanosine transport in via sodium symport (GSNt4)
   Guanosine [extracellular] + Sodium [extracellular] => Guanosine [cytoplasm] + Sodium [cytoplasm]
   Genes: (Slc28a2) or (Slc28a3)

148. Guanosine transport in via sodium (1:2) symport (GSNt5)
   Guanosine [extracellular] + 2 Sodium [extracellular] => Guanosine [cytoplasm] + 2 Sodium [cytoplasm]
   Genes: Slc28a3

149. Hydrogen peroxide transport via diffusion (H2O2t)
   Hydrogen peroxide [extracellular] <=> Hydrogen peroxide [cytoplasm]

150. HDCEAtr
   Hexadecenoate (n-C16:1) [extracellular] <=> Hexadecenoate (n-C16:1) [cytoplasm]

151. L-histidine transport in via sodium symport (HISt4)
   L-Histidine [extracellular] + Sodium [extracellular] => L-Histidine [cytoplasm] + Sodium [cytoplasm]
   Genes: (Slc6a14) or (Slc38a2)

152. Histidine transport (Na, H coupled) (HIStN1)
   H+ [cytoplasm] + L-Histidine [extracellular] + 2 Sodium [extracellular] <=> H+ [extracellular] + L-Histidine [cytoplasm] + 2 Sodium [cytoplasm]
   Genes: Slc38a3

153. L-isoleucine transport via diffusion (extracellular to cytosol) (ILEtec)
   L-Isoleucine [extracellular] <=> L-Isoleucine [cytoplasm]
   Genes: (Slc43a1) or (Slc43a2)

154. INSTt2r
   H+ [extracellular] + myo-Inositol [extracellular] <=> H+ [cytoplasm] + myo-Inositol [cytoplasm]
   Genes: Slc2a13

155. Inosine transport (diffusion) (INSt)
   Inosine [extracellular] <=> Inosine [cytoplasm]
   Genes: (Slc29a2) or (Slc29a1)

156. Inosine transport in via sodium symport (INSt4)
   Inosine [extracellular] + Sodium [extracellular] => Inosine [cytoplasm] + Sodium [cytoplasm]
   Genes: (Slc28a2) or (Slc28a3)

157. Inosine transport in via sodium (1:2) symport (INSt5)
   Inosine [extracellular] + 2 Sodium [extracellular] => Inosine [cytoplasm] + 2 Sodium [cytoplasm]
   Genes: Slc28a3

158. Fatty acid transport via diffusion (LNELDCt)
   linoelaidic acid (all trans C18:2) [extracellular] <=> linoelaidic acid (all trans C18:2) [cytoplasm]

159. L lactate reversible transport via proton symport (L_LACt2r)
   H+ [extracellular] + L-Lactate [extracellular] <=> H+ [cytoplasm] + L-Lactate [cytoplasm]
   Genes: (Slc16a7) or (Slc16a8) or (Slc16a1) or (Slc16a3)

160. Mannose transport (uniport) (MANt1r)
   D-Mannose [extracellular] <=> D-Mannose [cytoplasm]
   Genes: (Slc2a1) or (Slc2a3) or (Slc2a2)

161. 3-mercaptolactate-cysteine disulfide transport, extracellular (MERCPLACCYSt)
   3-mercaptolactate-cysteine disulfide [cytoplasm] => 3-mercaptolactate-cysteine disulfide [extracellular]

162. L-methionine transport in via sodium symport (METt4)
   L-Methionine [extracellular] + Sodium [extracellular] => L-Methionine [cytoplasm] + Sodium [cytoplasm]
   Genes: (Slc38a1) or (Slc6a14) or (Slc38a2) or (Slc22a5)

163. L-methionine transport via diffusion (extracellular to cytosol) (METtec)
   L-Methionine [extracellular] <=> L-Methionine [cytoplasm]
   Genes: (Slc43a1) or (Slc43a2)

164. Sodium transport (uniport) (NAt)
   Sodium [extracellular] <=> Sodium [cytoplasm]
   Genes: (Slc5a3) or (Slc5a1) or (Slc5a5)

165. Sodium proton antiporter  HNA is 11 (NAt3_1)
   H+ [extracellular] + Sodium [cytoplasm] <=> H+ [cytoplasm] + Sodium [extracellular]
   Genes: (Slc9a4) or (Slc9a1) or (Slc9a3) or (Slc9a2) or (Slc9a5)

166. Sodium/ammonium proton antiporter (NAt5)
   Sodium [cytoplasm] + Ammonium [extracellular] <=> Sodium [extracellular] + Ammonium [cytoplasm]
   Genes: (Slc9a1) or (Slc9a3) or (Slc9a2)

167. NO transport (diffusion) (NOt)
   Nitric oxide [extracellular] <=> Nitric oxide [cytoplasm]

168. Superoxide anion transport via diffusion (extracellular) (O2St)
   Superoxide anion [cytoplasm] <=> Superoxide anion [extracellular]

169. O2 transport  diffusion (O2t)
   O2 [extracellular] <=> O2 [cytoplasm]

170. L-phenylalanine transport in via sodium symport (PHEt4)
   Sodium [extracellular] + L-Phenylalanine [extracellular] => Sodium [cytoplasm] + L-Phenylalanine [cytoplasm]
   Genes: (Slc38a2) or (Slc7a3) or (Slc6a14) or (Slc7a2) or (Slc38a1) or (Slc7a1) or (Slc38a4)

171. L-phenylalanine transport via diffusion (extracellular to cytosol) (PHEtec)
   L-Phenylalanine [extracellular] <=> L-Phenylalanine [cytoplasm]
   Genes: (S0001) or (Slc43a2)

172. Phosphate transport in/out via three Na+ symporter (PIt7)
   3 Sodium [extracellular] + Phosphate [extracellular] <=> 3 Sodium [cytoplasm] + Phosphate [cytoplasm]
   Genes: (Slc34a1) or (Slc34a2)

173. PIt7ir
   3 Sodium [extracellular] + Phosphate [extracellular] => 3 Sodium [cytoplasm] + Phosphate [cytoplasm]
   Genes: (Slc17a4) or (Slc17a3) or (Slc17a2) or (Slc17a1)

174. Phosphate transport in/out via Na+ symporter (PIt8)
   1.5 Sodium [extracellular] + Phosphate [extracellular] <=> 1.5 Sodium [cytoplasm] + Phosphate [cytoplasm]
   Genes: (Slc20a1) or (Slc20a2)

175. Phosphate transport in/out via two Na+ symporter (PIt9)
   2 Sodium [extracellular] + Phosphate [extracellular] <=> 2 Sodium [cytoplasm] + Phosphate [cytoplasm]
   Genes: Slc34a3

176. L proline reversible transport via proton symport (PROt2r)
   H+ [extracellular] + L-Proline [extracellular] <=> H+ [cytoplasm] + L-Proline [cytoplasm]
   Genes: Slc36a1

177. PROt4(2)r
   2 Sodium [extracellular] + L-Proline [extracellular] <=> 2 Sodium [cytoplasm] + L-Proline [cytoplasm]
   Genes: Slc6a7

178. Na+/Proline-L symporter (PROt4)
   Sodium [extracellular] + L-Proline [extracellular] => Sodium [cytoplasm] + L-Proline [cytoplasm]
   Genes: (Slc38a4) or (Slc38a1) or (Slc38a2)

179. Pyridoxamine transport via diffusion (PYDAMtr)
   Pyridoxamine [extracellular] <=> Pyridoxamine [cytoplasm]

180. Pyridoxine transport via diffusion (PYDXNtr)
   Pyridoxine [extracellular] <=> Pyridoxine [cytoplasm]

181. Pyridoxal transport via diffusion (PYDXtr)
   Pyridoxal [extracellular] <=> Pyridoxal [cytoplasm]

182. PYRt2r
   H+ [extracellular] + Pyruvate [extracellular] <=> H+ [cytoplasm] + Pyruvate [cytoplasm]
   Genes: (Slc16a3) or (Slc16a7) or (Slc16a1)

183. D-ribose transport via diffusion (RIBt)
   D-Ribose [extracellular] <=> D-Ribose [cytoplasm]

184. Ribose transport in via proton symporter (RIBt2)
   H+ [extracellular] + D-Ribose [extracellular] => H+ [cytoplasm] + D-Ribose [cytoplasm]

185. Sph1p transport (SPH1Pte)
   Sphinganine 1-phosphate [cytoplasm] <=> Sphinganine 1-phosphate [extracellular]

186. Succinate transport via sodium symport (SUCCt4_3)
   3 Sodium [extracellular] + Succinate [extracellular] <=> 3 Sodium [cytoplasm] + Succinate [cytoplasm]
   Genes: (Slc13a3) or (Slc13a3)

187. TAURt4(2)r
   2 Sodium [extracellular] + Taurine [extracellular] <=> 2 Sodium [cytoplasm] + Taurine [cytoplasm]
   Genes: Slc6a6

188. Thiamine transport in via proton  antiport (THMt3)
   H+ [cytoplasm] + Thiamin [extracellular] <=> H+ [extracellular] + Thiamin [cytoplasm]
   Genes: (S0001) or (Slc19a2)

189. Thymine reversible transport via facilated diffusion (THYMt)
   Thymine [extracellular] <=> Thymine [cytoplasm]
   Genes: Slc29a2

190. L-tryptophan transport (TRPt)
   L-Tryptophan [extracellular] <=> L-Tryptophan [cytoplasm]
   Genes: S0001

191. TTDCAt
   tetradecanoate (n-C14:0) [extracellular] => tetradecanoate (n-C14:0) [cytoplasm]

192. L-tyrosine transport (TYRt)
   L-Tyrosine [extracellular] <=> L-Tyrosine [cytoplasm]
   Genes: S0001

193. Urate export from cytosol (URATEt)
   Urate [cytoplasm] => Urate [extracellular]

194. Uracil transport via facilated diffusion (URAt)
   Uracil [extracellular] <=> Uracil [cytoplasm]
   Genes: Slc29a2

195. Urea transport via facilitate diffusion (UREAt)
   Urea [extracellular] <=> Urea [cytoplasm]
   Genes: (Slc5a1) or (Slc14a1) or (Slc5a5) or (Slc14a2)

196. Urea, water cotransport (UREAt5)
   H2O [extracellular] + Urea [extracellular] <=> H2O [cytoplasm] + Urea [cytoplasm]
   Genes: Slc5a1

197. Uridine facilated transport in cytosol (URIt)
   Uridine [extracellular] <=> Uridine [cytoplasm]
   Genes: (Slc29a2) or (Slc29a1)

198. Uridine transport in via sodium symport (URIt4)
   Sodium [extracellular] + Uridine [extracellular] => Sodium [cytoplasm] + Uridine [cytoplasm]
   Genes: (Slc28a1) or (Slc28a1) or (Slc28a3) or (Slc28a2)

199. Uridine transport in via sodium symport (1:2) (URIt5)
   2 Sodium [extracellular] + Uridine [extracellular] => 2 Sodium [cytoplasm] + Uridine [cytoplasm]
   Genes: Slc28a3

200. Fatty acid transport via diffusion (VACCt)
   vaccenic acid [extracellular] <=> vaccenic acid [cytoplasm]

201. L-valine transport via diffusion (extracellular to cytosol) (VALtec)
   L-Valine [extracellular] <=> L-Valine [cytoplasm]
   Genes: (Slc43a1) or (Slc43a2)

202. Vitamin D3 release (VITD3t)
   Vitamin D3 [cytoplasm] => Vitamin D3 [extracellular]

203. Fatty acid transport via diffusion (ADRNt)
   adrenic acid [extracellular] <=> adrenic acid [cytoplasm]

204. Fatty acid electroneutral transport (FATP6t)
   adrenic acid [cytoplasm] + Sodium [cytoplasm] <=> adrenic acid [extracellular] + Sodium [extracellular]
   Genes: (Slc27a5) or (Slc27a2)

205. Fatty acid transport via diffusion (ARACHDt2)
   arachidonic acid [extracellular] <=> arachidonic acid [cytoplasm]

206. Fatty acid electroneutral transport (FATP5t)
   arachidonic acid [cytoplasm] + Sodium [cytoplasm] <=> arachidonic acid [extracellular] + Sodium [extracellular]
   Genes: Slc27a5

207. Fatty acid transport via diffusion (ARACHt)
   Arachidic acid [extracellular] <=> Arachidic acid [cytoplasm]

208. Fatty acid electroneutral transport (FATP4t)
   Arachidic acid [cytoplasm] + Sodium [cytoplasm] <=> Arachidic acid [extracellular] + Sodium [extracellular]
   Genes: Slc27a5

209. Arginine/Lysine exchanger (Arg in) (ARGLYSex)
   L-Arginine [extracellular] + L-Lysine [cytoplasm] => L-Arginine [cytoplasm] + L-Lysine [extracellular]
   Genes: Slc7a6 and Slc3a2

210. L-lysine transport in via sodium symport (LYSt4)
   L-Lysine [extracellular] + Sodium [extracellular] => L-Lysine [cytoplasm] + Sodium [cytoplasm]
   Genes: (Slc6a14) or (Slc22a5)

211. LYStiDF
   L-Lysine [extracellular] => L-Lysine [cytoplasm]
   Genes: (Slc7a1) or (Slc7a2) or (Slc38a4) or (Slc7a3)

212. Fatty acid transport via diffusion (CRVNCtr)
   cervonic acid; C22:6 n-3 [extracellular] <=> cervonic acid; C22:6 n-3 [cytoplasm]

213. Fatty acid electroneutral transport (FATP7t)
   cervonic acid; C22:6 n-3 [cytoplasm] + Sodium [cytoplasm] <=> cervonic acid; C22:6 n-3 [extracellular] + Sodium [extracellular]
   Genes: (Slc27a5) or (Slc27a2)

214. Fatty acid electroneutral transport (FATP1t)
   Hexadecanoate (n-C16:0) [cytoplasm] + Sodium [cytoplasm] <=> Hexadecanoate (n-C16:0) [extracellular] + Sodium [extracellular]
   Genes: (Slc27a1) or (Slc27a4) or (Slc27a1) or (Slc27a3)

215. HDCAtr
   Hexadecanoate (n-C16:0) [extracellular] <=> Hexadecanoate (n-C16:0) [cytoplasm]

216. Fatty acid electroneutral transport (FATP2t)
   Sodium [cytoplasm] + octadecenoate (n-C18:1) [cytoplasm] <=> Sodium [extracellular] + octadecenoate (n-C18:1) [extracellular]
   Genes: (Slc27a1) or (Slc27a1)

217. OCDCEAtr
   octadecenoate (n-C18:1) [extracellular] <=> octadecenoate (n-C18:1) [cytoplasm]

218. Fatty acid electroneutral transport (FATP3t)
   Sodium [cytoplasm] + octadecanoate (n-C18:0) [cytoplasm] <=> Sodium [extracellular] + octadecanoate (n-C18:0) [extracellular]
   Genes: (Slc27a1) or (Slc27a1)

219. OCDCAtr
   octadecanoate (n-C18:0) [extracellular] <=> octadecanoate (n-C18:0) [cytoplasm]

220. Fatty acid electroneutral transport (FATP8t)
   lignoceric acid [cytoplasm] + Sodium [cytoplasm] <=> lignoceric acid [extracellular] + Sodium [extracellular]
   Genes: (Slc27a5) or (Slc27a2)

221. Fatty acid transport via diffusion (LGNCt)
   lignoceric acid [extracellular] <=> lignoceric acid [cytoplasm]

222. Fatty acid electroneutral transport (FATP9t)
   Sodium [cytoplasm] + nervonic acid [cytoplasm] <=> Sodium [extracellular] + nervonic acid [extracellular]
   Genes: (Slc27a5) or (Slc27a2)

223. Fatty acid transport via diffusion (NRVNCt)
   nervonic acid [extracellular] <=> nervonic acid [cytoplasm]

224. L-leucine transport in via sodium symport (LEUt4)
   L-Leucine [extracellular] + Sodium [extracellular] => L-Leucine [cytoplasm] + Sodium [cytoplasm]
   Genes: (Slc38a1) or (Slc7a3) or (Slc3a2) or (Slc7a2) or (Slc7a1) or (Slc6a14) or (Slc38a4)

225. L-leucine transport via diffusion (LEUtec)
   L-Leucine [extracellular] <=> L-Leucine [cytoplasm]
   Genes: (Slc43a1) or (Slc43a2)

226. Methionine/Leucine exchange (Met in) (METLEUex)
   L-Leucine [cytoplasm] + L-Methionine [extracellular] => L-Leucine [extracellular] + L-Methionine [cytoplasm]
   Genes: Slc3a2 and Slc7a5

227. Noradrenaline secretion via secretory vesicle (ATP driven) (NRPPHRVESSEC)
   2 ATP [cytoplasm] + 2 H2O [cytoplasm] + 3 Norepinephrine [cytoplasm] => 2 ADP [cytoplasm] + 2 H+ [cytoplasm] + 3 Norepinephrine [extracellular] + 2 Phosphate [cytoplasm]
   Genes: (Slc18a1) or (Slc18a2)

228. NRPPHRt4(2)r
   2 Sodium [extracellular] + Norepinephrine [extracellular] <=> 2 Sodium [cytoplasm] + Norepinephrine [cytoplasm]
   Genes: (Slc6a2) or (Slc6a3)